A KEGG organism pathway
Organism: Flavobacterium sp. YJ01 (Prokaryotes > Bacteria > Bacteroidota > Flavobacterium)
Projected from a reference pathway through KEGG orthologs, so not all of it need apply to this organism.
Only part of this genome's gene assignments is listed here.

[Reaction sequence 1 (genes listed for only part of it)]
1. L-Glutamate => L-Glutamyl-tRNA(Glu). tRNA(Glu) + L-Glutamate + ATP <=> L-Glutamyl-tRNA(Glu) + Diphosphate + AMP (R05578, EC 6.1.1.17). Catalysed by glutamyl-tRNA synthetase: gltX (P0R33_12800).
2. L-Glutamyl-tRNA(Glu) => (S)-4-Amino-5-oxopentanoate. L-Glutamyl-tRNA(Glu) + NADPH + H+ <=> (S)-4-Amino-5-oxopentanoate + tRNA(Glu) + NADP+ (R04109, EC 1.2.1.70). Catalysed by glutamyl-tRNA reductase: hemA (P0R33_03560), hemA (P0R33_13090).
3. (S)-4-Amino-5-oxopentanoate => 5-Aminolevulinate. Reaction R02272.
4. 5-Aminolevulinate => Porphobilinogen. 2 5-Aminolevulinate <=> Porphobilinogen + 2 H2O (R00036, EC 4.2.1.24). Catalysed by porphobilinogen synthase: hemB (P0R33_13050).
5. Porphobilinogen => Hydroxymethylbilane. 4 Porphobilinogen + H2O <=> Hydroxymethylbilane + 4 Ammonia (R00084, EC 2.5.1.61). Catalysed by hydroxymethylbilane synthase: hemC (P0R33_13085).
6. Hydroxymethylbilane => Uroporphyrinogen III. Reaction R03165.
7. Uroporphyrinogen III => Coproporphyrinogen III. Uroporphyrinogen III <=> Coproporphyrinogen III + 4 CO2 (R03197, EC 4.1.1.37). Catalysed by uroporphyrinogen decarboxylase: hemE (P0R33_13075).
8. Coproporphyrinogen III => Protoporphyrinogen IX. Coproporphyrinogen III + Oxygen <=> Protoporphyrinogen IX + 2 CO2 + 2 H2O (R03220, EC 1.3.3.3). Catalysed by coproporphyrinogen III oxidase: hemF (P0R33_13065). Alternatively: Coproporphyrinogen III + 2 S-Adenosyl-L-methionine <=> Protoporphyrinogen IX + 2 CO2 + 2 L-Methionine + 2 5'-Deoxyadenosine (R06895, EC 1.3.98.3). Catalysed by oxygen-independent coproporphyrinogen III oxidase: hemN (P0R33_01000), hemN (P0R33_04105).
9. Protoporphyrinogen IX => Protoporphyrin. Reaction R03222 or R09489 or R12605.
10. Protoporphyrin => Heme. Reaction R00310.

[Further reactions]
  Uroporphyrinogen III => Precorrin 2. 2 S-Adenosyl-L-methionine + Uroporphyrinogen III <=> 2 S-Adenosyl-L-homocysteine + Precorrin 2 (R03194, EC 2.1.1.107). Catalysed by uroporphyrin-III C-methyltransferase: cobA (P0R33_10280), cobA (P0R33_19795).
  Adenosyl cobinamide => Adenosyl cobinamide phosphate. Adenosyl cobinamide + ATP <=> Adenosyl cobinamide phosphate + ADP (R05221, EC 2.7.1.156). Catalysed by adenosylcobinamide kinase / adenosylcobinamide-phosphate guanylyltransferase: cobU (P0R33_16820).
  Adenosyl cobinamide => Adenosyl cobinamide phosphate. Adenosyl cobinamide + GTP <=> Adenosyl cobinamide phosphate + GDP (R06558, EC 2.7.1.156). Catalysed by adenosylcobinamide kinase / adenosylcobinamide-phosphate guanylyltransferase: cobU.
  Adenosyl cobinamide phosphate => Adenosine-GDP-cobinamide. Adenosyl cobinamide phosphate + GTP <=> Adenosine-GDP-cobinamide + Diphosphate (R05222, EC 2.7.7.62). Catalysed by adenosylcobinamide kinase / adenosylcobinamide-phosphate guanylyltransferase: cobU.
  N1-(5-Phospho-alpha-D-ribosyl)-5,6-dimethylbenzimidazole => alpha-Ribazole. N1-(5-Phospho-alpha-D-ribosyl)-5,6-dimethylbenzimidazole + H2O <=> alpha-Ribazole + Orthophosphate (R04594, EC 3.1.3.73). Catalysed by alpha-ribazole phosphatase: cobC (P0R33_16805).
  Uroporphyrinogen I => Coproporphyrinogen I. Uroporphyrinogen I <=> Coproporphyrinogen I + 4 CO2 (R04972, EC 4.1.1.37). Catalysed by uroporphyrinogen decarboxylase: hemE.
  Heme => Heme O. Heme + H2O + trans,trans-Farnesyl diphosphate <=> Heme O + Diphosphate (R07411, EC 2.5.1.141). Catalysed by heme o synthase: cyoE (P0R33_09515).

This pathway is Porphyrin metabolism - Flavobacterium sp. YJ01.
KEGG pathway fly00860
Class: Metabolism > Metabolism of cofactors and vitamins
